Inositol phosphate metabolism in Staphylococcus haemolyticus
Subsystem of 1283.980 (emmamglass/Bacterial_Pathogens_GENRE_Database), a genome-scale metabolic model of Staphylococcus haemolyticus. It holds 4 reactions and 4 genes.
The model file names no subsystems; reactions are grouped by the subsystem or pathway that their identifiers have in BiGG, VMH, KEGG or MetaCyc, so a group may be only a fragment of its pathway.
Identifiers like sha:SH1845 are KEGG genes, often of other species, which seem to stand in for this genome's matching genes.

1. 1D-myo-Inositol 4-phosphate phosphohydrolase (rxn28169_c), EC 3.1.3.25
   Inositol 4-phosphate + H2O -> Phosphate + L-Inositol  (cytosol)
   Genes: sha:SH1845 or eat:EAT1b_2794 or shh:ShL2_02436 or sha:SH0746

2. CDPdiacylglycerol:myo-inositol 3-phosphatidyltransferase (rxn06046_c), EC 2.7.8.11
   L-Inositol + CDP-diacylglycerol <-> 1-Phosphatidyl-myo-inositol + CMP + H+  (cytosol)

3. 1-Phosphatidyl-D-myo-inositol inositolphosphohydrolase (rxn06362_c), EC 3.1.4.3, 4.6.1.13
   H2O + 1-Phosphatidyl-myo-inositol <-> H+ + Inositol 1-phosphate + 1,2-Diacyl-sn-glycerol  (cytosol)

4. 1D-myo-Inositol 1-phosphate phosphohydrolase (rxn30897_c), EC 3.1.3.25
   H2O + Inositol 1-phosphate -> Phosphate + L-Inositol  (cytosol)
   Genes: sha:SH1845 or eat:EAT1b_2794 or shh:ShL2_02436 or sha:SH0746